Cardiolipin Biosynthesis CL(12:0/21:0/a-21:0/25:0) (SMP0191574)

Organism: Homo sapiens
Category: Metabolite Pathway / Metabolic

Summary:
Cardiolipin (CL) is an important component of the inner mitochondrial membrane where it constitutes about 20% of the total lipid composition. It is essential for the optimal function of numerous enzymes that are involved in mitochondrial energy metabolism (Wikipedia). Cardiolipin biosynthesis occurs mainly in the mitochondria, but there also exists an alternative synthesis route for CDP-diacylglycerol that takes place in the endoplasmic reticulum. This second route may supplement this pathway. All membrane-localized enzymes are coloured dark green in the image. First, dihydroxyacetone phosphate (or glycerone phosphate) from glycolysis is used by the cytosolic enzyme glycerol-3-phosphate dehydrogenase [NAD(+)] to synthesize sn-glycerol 3-phosphate. Second, the mitochondrial outer membrane enzyme glycerol-3-phosphate acyltransferase esterifies an acyl-group to the sn-1 position of sn-glycerol 3-phosphate to form 1-acyl-sn-glycerol 3-phosphate (lysophosphatidic acid or LPA). Third, the enzyme 1-acyl-sn-glycerol-3-phosphate acyltransferase converts LPA into phosphatidic acid (PA or 1,2-diacyl-sn-glycerol 3-phosphate) by esterifying an acyl-group to the sn-2 position of the glycerol backbone. PA is then transferred to the inner mitochondrial membrane to continue cardiolipin synthesis. Fourth, magnesium-dependent phosphatidate cytidylyltransferase catalyzes the conversion of PA into CDP-diacylglycerol. Fifth, CDP-diacylglycerol--glycerol-3-phosphate 3-phosphatidyltransferase synthesizes phosphatidylglycerophosphate (PGP). Sixth, phosphatidylglycerophosphatase and protein-tyrosine phosphatase dephosphorylates PGP to form phosphatidylglycerol (PG). Last, cardiolipin synthase catalyzes the synthesis of cardiolipin by transferring a phosphatidyl group from a second CDP-diacylglycerol to PG. It requires a divalent metal cation cofactor.

References:
PMID 16678169, PMID 21173190, PMID 22409430, PMID 18238778, PMID 24549054, PMID 7772607, PMID 14702039, PMID 17974005